A KEGG organism pathway
Organism: Synechococcus sp. NB0720_010 (Prokaryotes > Bacteria > Cyanobacteriota > Synechococcus)
The steps and any description are KEGG's general ones. This genome's genes are matched to them by orthology.
Only part of this genome's gene assignments is listed here.

[Reaction sequence 1 (genes listed for only part of it)]
1) Malonyl-[acyl-carrier protein] => Malonyl-[acp] methyl ester. Reaction R09543.
2) Malonyl-[acp] methyl ester => 3-Ketoglutaryl-[acp] methyl ester. Malonyl-[acp] methyl ester + Malonyl-[acyl-carrier protein] <=> 3-Ketoglutaryl-[acp] methyl ester + CO2 + Acyl-carrier protein (R10115, EC 2.3.1.179). Catalysed by 3-oxoacyl-[acyl-carrier-protein] synthase II: fabF (LY254_08145).
3) 3-Ketoglutaryl-[acp] methyl ester => 3-Hydroxyglutaryl-[acp] methyl ester. 3-Ketoglutaryl-[acp] methyl ester + NADPH + H+ <=> 3-Hydroxyglutaryl-[acp] methyl ester + NADP+ (R10116, EC 1.1.1.100). Catalysed by 3-oxoacyl-[acyl-carrier protein] reductase: fabG (LY254_04680).
4) 3-Hydroxyglutaryl-[acp] methyl ester => Enoylglutaryl-[acp] methyl ester. 3-Hydroxyglutaryl-[acp] methyl ester <=> Enoylglutaryl-[acp] methyl ester + H2O (R10117, EC 4.2.1.59). Catalysed by 3-hydroxyacyl-[acyl-carrier-protein] dehydratase: fabZ (LY254_11145).
5) Enoylglutaryl-[acp] methyl ester => Glutaryl-[acp] methyl ester. Enoylglutaryl-[acp] methyl ester + NADPH + H+ <=> Glutaryl-[acp] methyl ester + NADP+ (R10118, EC 1.3.1.10). Catalysed by enoyl-[acyl-carrier protein] reductase I: fabI (LY254_07200).
6) Glutaryl-[acp] methyl ester => 3-Ketopimeloyl-[acp] methyl ester. Glutaryl-[acp] methyl ester + Malonyl-[acyl-carrier protein] <=> 3-Ketopimeloyl-[acp] methyl ester + CO2 + Acyl-carrier protein (R10119, EC 2.3.1.179). Catalysed by 3-oxoacyl-[acyl-carrier-protein] synthase II: fabF.
7) 3-Ketopimeloyl-[acp] methyl ester => 3-Hydroxypimeloyl-[acp] methyl ester. 3-Ketopimeloyl-[acp] methyl ester + NADPH + H+ <=> 3-Hydroxypimeloyl-[acp] methyl ester + NADP+ (R10120, EC 1.1.1.100). Catalysed by 3-oxoacyl-[acyl-carrier protein] reductase: fabG.
8) 3-Hydroxypimeloyl-[acp] methyl ester => Enoylpimeloyl-[acp] methyl ester. 3-Hydroxypimeloyl-[acp] methyl ester <=> Enoylpimeloyl-[acp] methyl ester + H2O (R10121, EC 4.2.1.59). Catalysed by 3-hydroxyacyl-[acyl-carrier-protein] dehydratase: fabZ.
9) Enoylpimeloyl-[acp] methyl ester => Pimeloyl-[acyl-carrier protein] methyl ester. Enoylpimeloyl-[acp] methyl ester + NADPH + H+ <=> Pimeloyl-[acyl-carrier protein] methyl ester + NADP+ (R10122, EC 1.3.1.10). Catalysed by enoyl-[acyl-carrier protein] reductase I: fabI.
10) Pimeloyl-[acyl-carrier protein] methyl ester => Pimeloyl-[acyl-carrier protein]. Reaction R09725.

[Reaction sequence 2 (genes listed for only part of it)]
1) Pimeloyl-[acyl-carrier protein] => 8-Amino-7-oxononanoate. Reaction R10124.
2) New starting compound: Pimeloyl-CoA => 8-Amino-7-oxononanoate. Reaction R03210.
3) 8-Amino-7-oxononanoate => 7,8-Diaminononanoate. S-Adenosyl-L-methionine + 8-Amino-7-oxononanoate <=> S-Adenosyl-4-methylthio-2-oxobutanoate + 7,8-Diaminononanoate (R03231, EC 2.6.1.62). Catalysed by adenosylmethionine---8-amino-7-oxononanoate aminotransferase: bioA (LY254_00125).
4) 7,8-Diaminononanoate => Dethiobiotin. ATP + 7,8-Diaminononanoate + CO2 <=> ADP + Orthophosphate + Dethiobiotin (R03182, EC 6.3.3.3). Catalysed by dethiobiotin synthetase: bioD (LY254_10670).
5) Dethiobiotin => Biotin. Dethiobiotin + Sulfur donor + 2 S-Adenosyl-L-methionine + 2 e- + 2 H+ <=> Biotin + 2 L-Methionine + 2 5'-Deoxyadenosine (R01078, EC 2.8.1.6). Catalysed by biotin synthase: bioB (LY254_03985).

[Further reactions]
* 8-Amino-7-(carboxyamino)nonanoate => Dethiobiotin. 8-Amino-7-(carboxyamino)nonanoate + ATP <=> Dethiobiotin + ADP + Orthophosphate (R12934, EC 6.3.3.3). Catalysed by dethiobiotin synthetase: bioD.
* Biotin => Biotinyl-5'-AMP. ATP + Biotin <=> Diphosphate + Biotinyl-5'-AMP (R01074, EC 6.3.4.15). Catalysed by BirA family transcriptional regulator, biotin operon repressor / biotin---[acetyl-CoA-carboxylase] ligase: LY254_04810.
* Biotinyl-5'-AMP => Holo-[carboxylase]. Biotinyl-5'-AMP + Apo-[carboxylase] <=> AMP + Holo-[carboxylase] (R05145, EC 6.3.4.15). Catalysed by BirA family transcriptional regulator, biotin operon repressor / biotin---[acetyl-CoA-carboxylase] ligase: LY254_04810.

Name of this pathway: Biotin metabolism - Synechococcus sp. NB0720_010
KEGG pathway syno00780
Class: Metabolism > Metabolism of cofactors and vitamins

[Modules complete in this genome]
* Biotin biosynthesis, pimeloyl-ACP/CoA => biotin (M00123)
* Pimeloyl-ACP biosynthesis, BioC-BioH pathway, malonyl-ACP => pimeloyl-ACP (M00572)
